One subsystem of BY (cumbof/muODE), a genome-scale metabolic model of an organism or community that the file does not name: 3 reactions and 2 genes.

1. Formate:tetrahydrofolate ligase (ADP-forming), EC 6.3.4.3
   ATP + Formate + Tetrahydrofolate → Phosphate + ADP + 10-Formyltetrahydrofolate  (cytosol)
   Genes: CM170637_1_3797

2. 5,10-Methenyltetrahydrofolate 5-hydrolase(decyclizing), EC 3.5.4.9
   H2O + 5-10-Methenyltetrahydrofolate ⇌ H+ + 10-Formyltetrahydrofolate  (cytosol)
   Genes: CM170637_1_2986

3. 5,10-methylenetetrahydrofolate:NADP+ oxidoreductase, EC 1.5.1.5
   NADP + 5-10-Methylenetetrahydrofolate ⇌ NADPH + 5-10-Methenyltetrahydrofolate  (cytosol)
   Genes: CM170637_1_2986

Genes: CM170637_1_3797, CM170637_1_2986

Subsystem: reductive acetyl coenzyme A pathway I (homoacetogenic bacteria)